Pyrimidine synthesis in Leuconostoc mesenteroides
Subsystem of Leuconostoc_mesenteroides_subsp_cremoris_ATCC_19254 (opencobra/cobratoolbox), a genome-scale metabolic model of Leuconostoc mesenteroides. It holds 11 reactions and 8 genes.

1. carbamoyl-phosphate synthase (glutamine-hydrolysing) (CBPS), EC 6.3.5.5
   Water + 2 ATP + L-glutamine + Bicarbonate => 2 proton + hydrogenphosphate + L-glutamate(1-) + 2 ADP + Carbamoyl phosphate  (cytosol)
   Genes: 586220.3.peg.

2. aspartate carbamoyltransferase (ASPCT), EC 2.1.3.2
   Carbamoyl phosphate + L-aspartate(1-) => proton + hydrogenphosphate + N-Carbamoyl-L-aspartate  (cytosol)
   Genes: 586220.3.peg.

3. dihydroorotase (DHORTS), EC 3.5.2.3
   Water + (S)-dihydroorotate <=> proton + N-Carbamoyl-L-aspartate  (cytosol)
   Genes: 586220.3.peg.

4. CTP synthase (glutamine) (CTPS2), EC 6.3.4.2
   Water + ATP + L-glutamine + UTP => 2 proton + hydrogenphosphate + L-glutamate(1-) + ADP + CTP  (cytosol)
   Genes: 586220.3.peg.686

5. dihydoorotic acid dehydrogenase (quinone8) (DHORD2)
   Ubiquinone-8 + (S)-dihydroorotate => Ubiquinol-8 + Orotate  (cytosol)
   Genes: 586220.3.peg.31

6. Orotidine-5'-phosphate pyrophosphate phosphoribosyltransferase (OROTPT)
   5-Phospho-alpha-D-ribose 1-diphosphate + Orotate => Diphosphate + Orotidine 5'-phosphate  (cytosol)
   Genes: 586220.3.peg.

7. orotidine-5'-phosphate decarboxylase (OMPDC), EC 4.1.1.23
   proton + Orotidine 5'-phosphate => carbon dioxide + UMP  (cytosol)
   Genes: 586220.3.peg.

8. dihydroorotic acid (menaquinone-8) (DHORD5)
   Menaquinone 8 + (S)-dihydroorotate => Menaquinol 8 + Orotate  (cytosol)
   Genes: 586220.3.peg.

9. Fumarate dependent DHORD (DHORDfum), EC 1.3.98.1
   Fumarate + (S)-dihydroorotate => Orotate + Succinate  (cytosol)
   Genes: 586220.3.peg.

10. (S)-Dihydroorotateoxygen oxidoreductase (DHORDi), EC 1.3.99.11
   O2 + (S)-dihydroorotate => Orotate + Hydrogen peroxide  (cytosol)
   Genes: 586220.3.peg.31

11. yUMP synthetase (YUMPS)
   alpha-D-Ribose 5-phosphate + uracil <=> Water + Pseudouridine 5-phosphate  (cytosol)
   Genes: (586220.3.peg.1514 and 586220.3.peg.195) or (586220.3.peg.217 and 586220.3.peg.50 and 586220.3.peg.806)

Genes: 586220.3.peg., 586220.3.peg.686, 586220.3.peg.31, 586220.3.peg.1514, 586220.3.peg.195, 586220.3.peg.217, 586220.3.peg.50, 586220.3.peg.806